Alanine, aspartate and glutamate metabolism in Comamonas testosteroni (strain CNB-2)
Subsystem of Path2Models BMID000000141217, a genome-scale metabolic model of Comamonas testosteroni (strain CNB-2). It holds 28 reactions and 26 genes.
The model assigns no subsystems; reactions are grouped by the KEGG pathway of their KEGG reaction, so a group may be only a fragment of its pathway. Arrows are two-way because the pipeline did not curate directions.

1. 5-phosphoribosylamine:diphosphate phospho-alpha-D-ribosyltransferase (glutamate-amidating) (MNXR55597_i), EC 2.4.2.14
   H2O + L-glutamine zwitterion + 5-phosphoribosyl diphosphate <-> diphosphate(3-) + 5-phosphonato-D-ribosylaminium(1-) + L-glutamate  (intracellular)
   Genes: CtCNB1_1406

2. hydrogen-carbonate:L-glutamine amido-ligase (ADP-forming, carbamate-phosphorylating) (MNXR33037_i), EC 6.3.5.5
   H2O + 2 ATP + L-glutamine zwitterion + bicarbonate <-> 2 H(+) + carbamoyl phosphate(2-) + 2 ADP + L-glutamate + phosphate  (intracellular)
   Genes: CtCNB1_3215 or CtCNB1_3216

3. carbamoyl-phosphate:L-aspartate carbamoyltransferase (MNXR856_i), EC 2.1.3.2
   H(+) + N-carbamoyl-L-aspartate(2-) + phosphate <-> carbamoyl phosphate(2-) + L-aspartate(1-)  (intracellular)
   Genes: CtCNB1_3980

4. IMP:L-aspartate ligase (GDP-forming) (MNXR54990_i), EC 6.3.4.4
   H(+) + IMP(2-) + L-aspartate(1-) + GTP <-> 2 H(+) + GDP(2-) + N(6)-(1,2-dicarboxylatoethyl)-AMP(4-) + phosphate  (intracellular)
   Genes: CtCNB1_3277

5. N6-(1,2-dicarboxyethyl)AMP AMP-lyase (fumarate-forming) (MNXR514_i), EC 4.3.2.2
   AMP + fumarate(2-) <-> N(6)-(1,2-dicarboxylatoethyl)-AMP(4-)  (intracellular)
   Genes: CtCNB1_4751

6. L-aspartate 4-carboxy-lyase (L-alanine-forming) (MNXR5617_i), EC 4.1.1.12
   H(+) + L-aspartate(1-) <-> CO(2) + L-alanine zwitterion  (intracellular)
   Genes: CtCNB1_2315

7. L-Alanine:2-oxoglutarate aminotransferase (MNXR32635_i), EC 2.6.1.2
   pyruvate + L-glutamate <-> 2-oxoglutarate + L-alanine zwitterion  (intracellular)
   Genes: CtCNB1_1022

8. L-Glutamate:NADP+ oxidoreductase (transaminating) (MNXR31609_i), EC 1.4.1.13
   H(+) + 2-oxoglutarate + L-glutamine zwitterion + NADPH <-> NADP(+) + 2 L-glutamate  (intracellular)
   Genes: CtCNB1_0688 or CtCNB1_0689 or CtCNB1_0120 or CtCNB1_1102

9. L-glutamate:NAD+ oxidoreductase (transaminating) (MNXR31608_i), EC 1.4.1.14
   H(+) + NADH(2-) + 2-oxoglutarate + L-glutamine zwitterion <-> NAD(+) + 2 L-glutamate  (intracellular)
   Genes: CtCNB1_0688 or CtCNB1_0689 or CtCNB1_0120 or CtCNB1_1102

10. L-glutamate:NAD+ oxidoreductase (deaminating) (MNXR32818_i), EC 1.4.1.2, 1.4.1.3, 1.4.1.4
   H2O + NAD(+) + L-glutamate <-> H(+) + NADH(2-) + NH4(+) + 2-oxoglutarate  (intracellular)
   Genes: CtCNB1_0120 or CtCNB1_1102 or CtCNB1_0688 or CtCNB1_0689

11. L-Glutamate:NADP+ oxidoreductase (deaminating) (MNXR33333_i), EC 1.4.1.13, 1.4.1.2, 1.4.1.3, 1.4.1.4
   H2O + NADP(+) + L-glutamate <-> H(+) + NH4(+) + 2-oxoglutarate + NADPH  (intracellular)
   Genes: CtCNB1_0120 or CtCNB1_1102 or CtCNB1_0688 or CtCNB1_0689

12. L-Aspartate:2-oxoglutarate aminotransferase (MNXR32641_i), EC 2.6.1.1
   oxaloacetate + L-glutamate <-> 2-oxoglutarate + L-aspartate(1-)  (intracellular)
   Genes: CtCNB1_1022

13. L-Asparagine amidohydrolase (MNXR842_i), EC 3.5.1.1, 3.5.1.38, 3.5.5.4
   NH4(+) + L-aspartate(1-) <-> L-asparagine zwitterion + H2O  (intracellular)
   Genes: CtCNB1_2835 or CtCNB1_0406

14. L-aspartate:ammonia ligase (AMP-forming) (MNXR844_i), EC 6.3.1.1, 6.3.5.4
   H(+) + diphosphate(3-) + AMP + L-asparagine zwitterion <-> NH4(+) + ATP + L-aspartate(1-)  (intracellular)
   Genes: CtCNB1_0406 or CtCNB1_2835

15. aspartate racemase (MNXR6487_i), EC 5.1.1.13
   D-aspartate(1-) <-> L-aspartate(1-)  (intracellular)
   Genes: CtCNB1_0063 or CtCNB1_1833 or CtCNB1_3775

16. L-Aspartic acid:oxygen oxidoreductase (deaminating) (MNXR863_i), EC 1.4.3.15, 1.4.3.16, 1.4.3.2
   H2O + dioxygen + L-aspartate(1-) <-> NH4(+) + hydrogen peroxide + oxaloacetate  (intracellular)
   Genes: CtCNB1_3669

17. L-Aspartate ammonia-lyase (MNXR869_i), EC 3.5.1.38, 4.3.1.1
   NH4(+) + fumarate(2-) <-> L-aspartate(1-)  (intracellular)
   Genes: CtCNB1_4639 or CtCNB1_0406

18. L-Citrulline:L-aspartate ligase (AMP-forming) (MNXR783_i), EC 6.3.4.5
   H(+) + diphosphate(3-) + AMP + (N(omega)-L-arginino)succinate(1-) <-> L-citrulline zwitterion + ATP + L-aspartate(1-)  (intracellular)
   Genes: CtCNB1_1399

19. L-aspartate:L-glutamine amido-ligase (AMP-forming) (MNXR33036_i), EC 6.3.5.4
   H2O + ATP + L-glutamine zwitterion + L-aspartate(1-) <-> H(+) + diphosphate(3-) + AMP + L-asparagine zwitterion + L-glutamate  (intracellular)
   Genes: CtCNB1_0406 or CtCNB1_2835 or CtCNB1_0688 or CtCNB1_0689

20. L-Glutamate:ammonia ligase (ADP-forming) (MNXR32767_i), EC 6.3.1.2
   H(+) + L-glutamine zwitterion + ADP + phosphate <-> NH4(+) + ATP + L-glutamate  (intracellular)
   Genes: CtCNB1_3271 or CtCNB1_0406

21. L-Glutamine amidohydrolase (MNXR32746_i), EC 1.4.1.13, 1.4.7.1, 3.5.1.2, 3.5.1.38, 4.3.3.6, 6.3.5.4, 6.3.5.5
   H2O + L-glutamine zwitterion <-> NH4(+) + L-glutamate  (intracellular)
   Genes: CtCNB1_0406 or CtCNB1_3271

22. L-glutamine:D-fructose-6-phosphate isomerase (deaminating) (MNXR37162_i), EC 2.6.1.16
   L-glutamine zwitterion + beta-D-fructofuranose 6-phosphate(2-) <-> 2-ammonio-2-deoxy-D-glucopyranose 6-phosphate(1-) + L-glutamate  (intracellular)
   Genes: CtCNB1_0559 or CtCNB1_2941

23. L-Alanine:NAD+ oxidoreductase (deaminating) (MNXR621_i), EC 1.4.1.1
   H2O + L-alanine zwitterion + NAD(+) <-> H(+) + NADH(2-) + NH4(+) + pyruvate  (intracellular)
   Genes: CtCNB1_1022

24. Succinate-semialdehyde:NAD+ oxidoreductase (MNXR4909_i), EC 1.2.1.16, 1.2.1.24
   2 H(+) + NADH(2-) + succinate(2-) <-> 4-oxobutanoate + H2O + NAD(+)  (intracellular)
   Genes: CtCNB1_0593 or CtCNB1_3470

25. Succinate-semialdehyde:NADP+ oxidoreductase (MNXR4910_i), EC 1.2.1.16, 1.2.1.79
   2 H(+) + succinate(2-) + NADPH <-> 4-oxobutanoate + H2O + NADP(+)  (intracellular)
   Genes: CtCNB1_0593 or CtCNB1_3470

26. L-Alanine:glyoxylate aminotransferase (MNXR574_i), EC 2.6.1.44
   pyruvate + glycine <-> L-alanine zwitterion + glyoxylate  (intracellular)
   Genes: CtCNB1_1022

27. L-alanine:oxaloacetate aminotransferase (MNXR14595_i), EC 2.6.1.12
   pyruvate + L-aspartate(1-) <-> L-alanine zwitterion + oxaloacetate  (intracellular)
   Genes: CtCNB1_1022

28. 2-(Nomega-L-arginino)succinate arginine-lyase (fumarate-forming) (MNXR782_i), EC 4.3.2.1
   L-argininium(1+) + fumarate(2-) <-> (N(omega)-L-arginino)succinate(1-)  (intracellular)
   Genes: CtCNB1_0929

Genes: CtCNB1_1406, CtCNB1_4751, CtCNB1_3277, CtCNB1_3215, CtCNB1_3216, CtCNB1_3980, CtCNB1_2315, CtCNB1_2835, CtCNB1_0406, CtCNB1_0063, CtCNB1_1833, CtCNB1_3775, CtCNB1_3669, CtCNB1_1399, CtCNB1_4639, CtCNB1_0929, CtCNB1_1022, CtCNB1_0593, CtCNB1_3470, CtCNB1_0688, CtCNB1_0689, CtCNB1_0120, CtCNB1_1102, CtCNB1_3271, CtCNB1_0559, CtCNB1_2941